Pathway: Biosynthesis of various antibiotics - Actinoalloteichus sp. AHMU CJ021
KEGG pathway acta00998
Organism: Actinoalloteichus sp. AHMU CJ021 (Prokaryotes > Bacteria > Actinomycetota > Actinoalloteichus)
Derived from the reference map by orthology, which does not show that the pathway is active here.
Only part of this genome's gene assignments is listed here.
Class: Metabolism > Biosynthesis of other secondary metabolites

Reactions:
  Phosphoenolpyruvate <=> 3-Phosphonopyruvate (R00661, EC 5.4.2.9). Catalysed by phosphoenolpyruvate phosphomutase: aepX (C1701_23200).
